Taurine and hypotaurine metabolism in Corynebacterium efficiens (strain DSM 44549 / YS-314 / AJ 12310 / JCM 11189 / NBRC 100395)
Subsystem of Path2Models BMID000000141071, a genome-scale metabolic model of Corynebacterium efficiens (strain DSM 44549 / YS-314 / AJ 12310 / JCM 11189 / NBRC 100395). It holds 6 reactions and 12 genes.
The model assigns no subsystems; reactions are grouped by the KEGG pathway of their KEGG reaction, so a group may be only a fragment of its pathway. Arrows are two-way because the pipeline did not curate directions.

reaction | equation | compartment | EC | gene rule | PMID
MNXR4502_i: acetyl-CoA:phosphate acetyltransferase | CoA + acetyl phosphate(2-) ⇌ acetyl-CoA(4-) + phosphate | intracellular | 2.3.1.8 | CE2591 or MetaCyc_GJW8_2646_MONOMER | -
MNXR59275_i: (5-L-glutamyl)-peptide:taurine 5-glutamyltransferase | taurine + (5-L-Glutamyl)-peptide ⇌ a peptide + 5-Glutamyl-taurine | intracellular | 2.3.2.2 | CE1029 | -
MNXR390_i: ATP:acetate phosphotransferase | acetyl phosphate(2-) + ADP ⇌ acetate + ATP | intracellular | 2.7.2.1, 2.7.2.15 | CE2590 or MetaCyc_GJW8_2645_MONOMER | -
MNXR621_i: L-Alanine:NAD+ oxidoreductase (deaminating) | H2O + L-alanine zwitterion + NAD(+) ⇌ H(+) + NADH(2-) + NH4(+) + pyruvate | intracellular | 1.4.1.1 | CE2661 | -
MNXR32818_i: L-glutamate:NAD+ oxidoreductase (deaminating) | H2O + NAD(+) + L-glutamate ⇌ H(+) + NADH(2-) + NH4(+) + 2-oxoglutarate | intracellular | 1.4.1.2, 1.4.1.3, 1.4.1.4 | CE1577 or CE1982 or CE0158 or CE0159 or MetaCyc_GJW8_1604_MONOMER | -
MNXR33690_i: taurine:2-oxoglutarate aminotransferase | 2-oxoglutarate + taurine ⇌ sulfoacetaldehyde + L-glutamate | intracellular | 2.6.1.55 | CE2336 | -

Genes: CE1577, CE1982, CE0158, CE0159, MetaCyc_GJW8_1604_MONOMER, CE2591, MetaCyc_GJW8_2646_MONOMER, CE1029, CE2590, MetaCyc_GJW8_2645_MONOMER, CE2336, CE2661